SRR9275057.asm1 (Gibbons-Lab/2021_microbiome_course_data): Histidine metabolism
Organism: an organism or community that the file does not name
19 reactions and 17 genes.
The model file names no subsystems; reactions are grouped by the subsystem or pathway that their identifiers have in BiGG, VMH, KEGG or MetaCyc, so a group may be only a fragment of its pathway.

1. Allantoate amidinohydrolase  reversible, EC 3.5.3.4
   Allantoate + H2O ⇌ (-)-Ureidoglycolate + Urea  (cytosol)

2. N-Formyl-L-glutamate amidohydrolase, EC 3.5.1.68
   N-Formyl-L-glutamate + H2O → Formate + L-Glutamate + H+  (cytosol)

3. Histidinol-phosphate transaminase, EC 2.6.1.9
   L-Glutamate + 3-(Imidazol-4-yl)-2-oxopropyl phosphate → 2-Oxoglutarate + L-Histidinol phosphate  (cytosol)
   Genes: k141_132_65 or k141_44_13 or k141_53_59 or (k141_160_74 and k141_44_13) or (k141_160_74 and k141_53_59)

4. Histidinol-phosphatase, EC 3.1.3.15
   H2O + L-Histidinol phosphate → L-Histidinol + Phosphate  (cytosol)
   Genes: k141_106_68 or k141_132_64

5. Histidinol dehydrogenase, cytosol, EC 1.1.1.23
   H2O + L-Histidinol + 2 NAD+ → 3 H+ + L-Histidine + 2 NADH  (cytosol)
   Genes: k141_132_66

6. Histidase r, EC 4.3.1.3
   L-Histidine → Ammonium + Urocanate  (cytosol)
   Genes: k141_37_10

7. Urocanase, EC 4.2.1.49
   H2O + Urocanate → 4-Imidazolone-5-propanoate  (cytosol)
   Genes: k141_37_15

8. Imidazolonepropionase, EC 3.5.2.7
   4-Imidazolone-5-propanoate + H2O → N-Formimidoyl-L-glutamate  (cytosol)
   Genes: k141_37_12

9. Formimidoyltransferase cyclodeaminase, EC 2.1.2.5, 4.3.1.4
   N-Formimidoyl-L-glutamate + 5,6,7,8-Tetrahydrofolate → 5-Formiminotetrahydrofolate + L-Glutamate  (cytosol)
   Genes: k141_37_14

10. Histidinol dehydrogenase, EC 1.1.1.23
   H2O + L-Histidinol + 2 NAD+ → 3 H+ + L-Histidine + 2 NADH  (cytosol)
   Genes: k141_132_66

11. Histidinol dehydrogenase step (Histidinal forming)
   L-Histidinol + NAD+ ⇌ H+ + L-histidinal + NADH  (cytosol)
   Genes: k141_132_66

12. Histidinol dehydrogenase (histidine forming)
   H2O + L-histidinal + NAD+ → 2 H+ + L-Histidine + NADH  (cytosol)
   Genes: k141_132_66

13. Phosphoribosylpyrophosphate synthetase, EC 2.7.6.1
   ATP + Alpha-D-Ribose 5-phosphate ⇌ AMP + H+ + 5-Phospho-alpha-D-ribose 1-diphosphate  (cytosol)
   Genes: k141_163_1

14. ATP phosphoribosyltransferase, EC 2.4.2.17
   ATP + 5-Phospho-alpha-D-ribose 1-diphosphate → Diphosphate + 1-(5-Phosphoribosyl)-ATP  (cytosol)
   Genes: k141_132_67

15. Phosphoribosyl-ATP pyrophosphatase, EC 3.6.1.31
   H2O + 1-(5-Phosphoribosyl)-ATP → H+ + Diphosphate + 1-(5-Phosphoribosyl)-AMP  (cytosol)
   Genes: k141_114_105 or k141_132_66 or k141_160_71

16. Phosphoribosyl-AMP cyclohydrolase, EC 3.5.4.19
   H2O + 1-(5-Phosphoribosyl)-AMP → 1-(5-Phosphoribosyl)-5-[(5-phosphoribosylamino)methylideneamino]imidazole-4-carboxamide  (cytosol)
   Genes: k141_132_66 or k141_160_71

17. 1-(5-phosphoribosyl)-5-[(5-phosphoribosylamino)methylideneamino)imidazole-4-carboxamide isomerase, EC 5.3.1.16
   1-(5-Phosphoribosyl)-5-[(5-phosphoribosylamino)methylideneamino]imidazole-4-carboxamide ⇌ 5-[(5-phospho-1-deoxyribulos-1-ylamino)methylideneamino]-1-(5-phosphoribosyl)imidazole-4-carboxamide  (cytosol)
   Genes: k141_160_73

18. Imidazole-glycerol-3-phosphate synthase, EC 2.4.2.-, 4.1.3.-
   L-Glutamine + 5-[(5-phospho-1-deoxyribulos-1-ylamino)methylideneamino]-1-(5-phosphoribosyl)imidazole-4-carboxamide → 5-Amino-1-(5-Phospho-D-ribosyl)imidazole-4-carboxamide + D-erythro-1-(Imidazol-4-yl)glycerol 3-phosphate + L-Glutamate + H+  (cytosol)
   Genes: k141_160_72 or k141_160_74 or (k141_160_72 and k141_160_74)

19. Imidazoleglycerol-phosphate dehydratase, EC 4.2.1.19
   D-erythro-1-(Imidazol-4-yl)glycerol 3-phosphate → H2O + 3-(Imidazol-4-yl)-2-oxopropyl phosphate  (cytosol)
   Genes: k141_132_64